Lactobacillus reuteri strain 111l (Tjmoutinho/Lactobacillus): Exchange and demand reactions
Organism: Limosilactobacillus reuteri
82 reactions.

Boundary reactions, extracellular, both ways: Urea; H+; L-methionine R-oxide; Pb; Glycine; Salicin; Cd2+; GLUM; D-Fructose; H2O; L-Glutamate; Na+; Cu2+; Glycerol-3-phosphate; L-Arabinose; D-Mannitol; GLCN; NH3; L-Arginine; Ornithine; Fe2+; Maltose; Nicotinamide ribonucleotide; Glycerol; Phosphate; L-Methionine; Zn2+; D-Glucose; Sucrose; Dulcose; D-Serine; L-Serine; Xylose; D-Methionine; N-Acetyl-D-glucosamine; Ursin; XAN; Riboflavin; Sorbitol; D-Alanine; Galactose; Mg; L-Malate; D-Mannose; L-Lysine; fe3; Mn2+; Co2+; L-Methionine S-oxide; Cl-; 2-Oxoglutarate; Hg2+; TRHL; HYXN; BIOT; O2; Uracil; L-Glutamine; K+; Thiamin; CELB; CO2; L-Isoleucine; ocdca; L-Valine; Heme; L-Tyrosine; S-Ribosylhomocysteine; Ala-Leu; Menaquinone 7; CoA; Spermidine; Ca2+; L-Histidine; Folate; Guanosine; L-Phenylalanine; L-Leucine; 4-Hydroxybenzoate; Sulfate; L-Tryptophan.

Boundary reactions, cytosol, both ways: Biomass.